A KEGG organism pathway
Organism: Prosthecochloris sp. CIB 2401 (Prokaryotes > Bacteria > Chlorobiota > Prosthecochloris)
The steps and any description are KEGG's general ones. This genome's genes are matched to them by orthology.

Reactions:
- 1D-myo-Inositol 3-phosphate => myo-Inositol. 1D-myo-Inositol 3-phosphate + H2O <=> myo-Inositol + Orthophosphate (R01187, EC 3.1.3.25). Catalysed by myo-inositol-1(or 4)-monophosphatase: suhB (Ptc2401_00521).
- Inositol 1-phosphate => myo-Inositol. Inositol 1-phosphate + H2O <=> myo-Inositol + Orthophosphate (R01185, EC 3.1.3.25). Catalysed by myo-inositol-1(or 4)-monophosphatase: suhB.
- Glycerone phosphate => D-Glyceraldehyde 3-phosphate. D-Glyceraldehyde 3-phosphate <=> Glycerone phosphate (R01015, EC 5.3.1.1). Catalysed by triosephosphate isomerase (TIM): tpiA (Ptc2401_00648).
- myo-Inositol 4-phosphate => myo-Inositol. myo-Inositol 4-phosphate + H2O <=> myo-Inositol + Orthophosphate (R01186, EC 3.1.3.25). Catalysed by myo-inositol-1(or 4)-monophosphatase: suhB.
- Phytic acid => D-myo-Inositol 1,2,4,5,6-pentakisphosphate. Phytic acid + H2O <=> D-myo-Inositol 1,2,4,5,6-pentakisphosphate + Orthophosphate (R03371, EC 3.1.3.8). Catalysed by 3-phytase: phy (Ptc2401_01855).

This pathway is Inositol phosphate metabolism - Prosthecochloris sp. CIB 2401.
KEGG pathway proc00562
Class: Metabolism > Carbohydrate metabolism
